A KEGG organism pathway
Organism: Streptomyces sp. VN1 (Prokaryotes > Bacteria > Actinomycetota > Streptomyces)
Derived from the reference map by orthology, which does not show that the pathway is active here.
Only part of this genome's gene assignments is listed here.

[Reactions]
* Decaprenol phosphate + UDP-N-acetyl-D-glucosamine => GlcNAc-pyrophosphoryldecaprenol. UDP-N-acetyl-D-glucosamine + Decaprenol phosphate <=> UMP + GlcNAc-pyrophosphoryldecaprenol (R12075, EC 2.7.8.35). Catalysed by UDP-GlcNAc:undecaprenyl-phosphate/decaprenyl-phosphate GlcNAc-1-phosphate transferase: EZV63_25020.

The pathway described above: Arabinogalactan biosynthesis - Mycobacterium - Streptomyces sp. VN1
KEGG pathway strv00572
Class: Metabolism > Glycan biosynthesis and metabolism
